Pathway: Chloroalkane and chloroalkene degradation - Mycobacterium tuberculosis Erdman = ATCC 35801
KEGG pathway mtn00625
Organism: Mycobacterium tuberculosis Erdman = ATCC 35801 (Prokaryotes > Bacteria > Actinomycetota > Mycobacterium)
Genes are placed on KEGG's reference pathway by orthology. The organism may not use every step.
Class: Metabolism > Xenobiotics biodegradation and metabolism

Reactions:
- 1,2-Dichloroethane => 2-Chloroethanol. 1,2-Dichloroethane + H2O <=> 2-Chloroethanol + Hydrochloric acid (R05284, EC 3.8.1.5). Catalysed by haloalkane dehalogenase: dhaA (ERDMAN_2838), ERDMAN_2511, ERDMAN_2022.
- Chloroacetaldehyde => Chloroacetic acid. Chloroacetaldehyde + NAD+ + H2O <=> Chloroacetic acid + NADH + H+ (R05286, EC 1.2.1.3). Catalysed by aldehyde dehydrogenase (NAD+): ERDMAN_0169, ERDMAN_0250, aldA (ERDMAN_0850).
- trans-1,3-Dichloropropene => trans-3-Chloro-2-propene-1-ol. trans-1,3-Dichloropropene + H2O <=> trans-3-Chloro-2-propene-1-ol + Hydrochloric acid (R05367, EC 3.8.1.5). Catalysed by haloalkane dehalogenase: dhaA, ERDMAN_2511, ERDMAN_2022.
- trans-3-Chloro-2-propene-1-ol => trans-3-Chloroallyl aldehyde. trans-3-Chloro-2-propene-1-ol + NAD+ <=> trans-3-Chloroallyl aldehyde + NADH + H+ (R05233, EC 1.1.1.1). Catalysed by alcohol dehydrogenase: adh (ERDMAN_1706); S-(hydroxymethyl)glutathione dehydrogenase / alcohol dehydrogenase: adhB (ERDMAN_0843); alcohol dehydrogenase, propanol-preferring: adhA (ERDMAN_2053).
- trans-3-Chloroallyl aldehyde => trans-3-Chloroacrylic acid. trans-3-Chloroallyl aldehyde + H2O <=> trans-3-Chloroacrylic acid + 2 H+ (R05237, EC 1.2.1.3). Catalysed by aldehyde dehydrogenase (NAD+): ERDMAN_0169, ERDMAN_0250, aldA.
- cis-1,3-Dichloropropene => cis-3-Chloro-2-propene-1-ol. cis-1,3-Dichloropropene + H2O <=> cis-3-Chloro-2-propene-1-ol + Hydrochloric acid (R05368, EC 3.8.1.5). Catalysed by haloalkane dehalogenase: dhaA, ERDMAN_2511, ERDMAN_2022.
- cis-3-Chloro-2-propene-1-ol => cis-3-Chloroallyl aldehyde. cis-3-Chloro-2-propene-1-ol + NAD+ <=> cis-3-Chloroallyl aldehyde + NADH + H+ (R05234, EC 1.1.1.1). Catalysed by alcohol dehydrogenase: adh; S-(hydroxymethyl)glutathione dehydrogenase / alcohol dehydrogenase: adhB; alcohol dehydrogenase, propanol-preferring: adhA.
- cis-3-Chloroallyl aldehyde => cis-3-Chloroacrylic acid. cis-3-Chloroallyl aldehyde + H2O <=> cis-3-Chloroacrylic acid + 2 H+ (R05238, EC 1.2.1.3). Catalysed by aldehyde dehydrogenase (NAD+): ERDMAN_0169, ERDMAN_0250, aldA.
